Starch and sucrose metabolism in Streptococcus pyogenes M1 GAS
Subsystem of 160490.10 (emmamglass/PATHGENN), a genome-scale metabolic model of Streptococcus pyogenes M1 GAS. It holds 12 reactions and 14 genes.
The model file names no subsystems; reactions are grouped by the subsystem or pathway that their identifiers have in BiGG, VMH, KEGG or MetaCyc, so a group may be only a fragment of its pathway.
The model names genes by KEGG entries, such as spy:SPy_1291. These are probably homologs, not this organism's own genes.

reaction | equation | compartment | EC | gene rule | PMID
1,4-alpha-D-Glucan:orthophosphate alpha-D-glucosyltransferase | Amylose + Glucose-1-phosphate <=> Starch + Phosphate | cytosol | 2.4.1.1 | spy:SPy_1291 or spy:SPy_1292 or axl:AXY_17360 | -
rxn11965 | TRHL + Protein N-pros-phosphohistidine <=> Trehalose 6-phosphate + Protein histidine | cytosol | 2.7.1.69 | spy:SPy_2097 | -
Alpha,Alpha-Trehalose-6-Phosphate Phosphoglucohydrolase | H2O + Trehalose 6-phosphate <=> ALPHA-D-GLUCOSE + 6-O-phosphonato-alpha-D-glucopyranose | cytosol | 3.2.1.122 | spy:SPy_2096 | -
R06088 | Sucrose + H2O <=> FRUCTOSE + ALPHA-D-GLUCOSE | cytosol | 3.2.1.20, 3.2.1.26, 3.2.1.48 | spy:SPy_1816 or kpj:N559_3834 | -
Isomaltose 6-alpha-D-glucanohydrolase | Brachiose + H2O <=> beta-D-Glucose + ALPHA-D-GLUCOSE | cytosol | 3.2.1.10 | tur:AT726_07565 | -
Cellobiose Glucohydrolase | CELB + H2O <=> 2 beta-D-Glucose | cytosol | 3.2.1.21 | noa:BKM31_32915 or spy:SPy_1599 | -
Hexokinase | ATP + FRUCTOSE <=> ADP + H+ + 6-O-phosphonato-beta-D-fructofuranose | cytosol | 2.7.1.1, 2.7.1.4 | spy:SPy_1811 | -
Protein-N(pai)-phosphohistidine:sugar N(pai)-phosphotransferase | Maltose + Protein N-pros-phosphohistidine <=> maltose-6-phosphate + Protein histidine | cytosol | 2.7.1.69 | spy:SPy_1986 | -
R06212 | Sucrose + Protein N-pros-phosphohistidine <=> 6-Phosphosucrose + Protein histidine | cytosol | 2.7.1.69 | spy:SPy_1815 | -
Beta-Fructofuranosidase | 6-Phosphosucrose + H2O <=> D-Fructose + D-glucose-6-phosphate | cytosol | 3.2.1.26 | spy:SPy_1816 or kpj:N559_3834 | -
D-Glucoside glucohydrolase | D-Glucoside + H2O <=> ROH + D-Glucose | cytosol | 3.2.1.21 | noa:BKM31_32915 or spy:SPy_1599 | -
beta-D-Glucose 1-phosphate 1,6-phosphomutase | beta-D-Glucose 1-phosphate <=> beta-D-Glucose 6-phosphate | cytosol | 5.4.2.6 | spat:A0O21_02840 | -

Genes: spy:SPy_1291, spy:SPy_1292, axl:AXY_17360, spy:SPy_2097, spy:SPy_1816, kpj:N559_3834, noa:BKM31_32915, spy:SPy_1599, spat:A0O21_02840, spy:SPy_1811, spy:SPy_1986, tur:AT726_07565, spy:SPy_1815, spy:SPy_2096